Aminobenzoate degradation in Helicobacter winghamensis (metagenomic species pangenome msp_0936c)
Subsystem of Gut microbiome atlas model msp_0936c, a genome-scale metabolic model of Helicobacter winghamensis (metagenomic species pangenome msp_0936c). It holds 3 reactions.
The model file names no subsystems; reactions are grouped by the subsystem or pathway that their identifiers have in BiGG, VMH, KEGG or MetaCyc, so a group may be only a fragment of its pathway.

1. 4-Hydroxybenzoate carboxy-lyase, EC 4.1.1.61
   H+ + 4-Hydroxybenzoate → CO2 + Phenol  (cytosol)

2. Nitrile aminohydrolase, EC 3.5.5.1
   2 H2O + Cyanobenzene ⇌ NH3 + Benzoate  (cytosol)

3. Parathion,reduced-flavoprotein:oxygen oxidoreductase, EC 1.14.14.1
   O2 + DNTP + Reduced flavoprotein → H2O + S + Paraoxon + Oxidized flavoprotein  (cytosol)